A KEGG organism pathway
Organism: Sulfitobacter sp. S190 (Prokaryotes > Bacteria > Alphaproteobacteria > Sulfitobacter)
Derived from the reference map by orthology, which does not show that the pathway is active here.
Only part of this genome's gene assignments is listed here.

[Genes]
- mraY (K3756_06480): (GenBank) phospho-N-acetylmuramoyl-pentapeptide-transferase [K01000; EC 2.7.8.13]
- alr (K3756_07150): (GenBank) alanine racemase [K01775; EC 5.1.1.1]
- K3756_06540: D-alanine--D-alanine ligase [K01921; EC 6.3.2.4]
- K3756_13040: hypothetical protein [K01921; EC 6.3.2.4]
- murF (K3756_06475): (GenBank) UDP-N-acetylmuramoyl-tripeptide--D-alanyl-D-alanine ligase [K01929; EC 6.3.2.10]
- K3756_06505: UDP-N-acetylglucosamine--N-acetylmuramyl-(pentapeptide) pyrophosphoryl-undecaprenol N-acetylglucosamine transferase [K02563; EC 2.4.1.227]

The pathway described above: Vancomycin resistance - Sulfitobacter sp. S190
KEGG pathway susq01502
Class: Human Diseases > Drug resistance: antimicrobial
